BiGGr 562_34018: Glycerophospholipid metabolism
Organism: Escherichia coli (genome 562.34018)
39 reactions and 11 genes.
The model file names no subsystems; reactions are grouped by the subsystem or pathway that their identifiers have in BiGG, VMH, KEGG or MetaCyc, so a group may be only a fragment of its pathway.

1. Glycerophosphodiester phosphodiesterase (Glycerophosphocholine), EC 3.1.4.2, 3.1.4.46
   choline alfoscerate + water → choline + sn-glycerol 3-phosphate(2-) + hydron  (cytosol)
   Genes: NCNIDKKO_00316

2. CDP-diacylglycerol synthetase (n-C16:0), EC 2.7.7.41
   CTP(4-) + hydron + 1,2-dihexadecanoyl-sn-glycerol-3-phosphate(2-) → CDP-dipalmitoyl-sn-glycerol(2-) + diphosphate(3-)  (cytosol)
   Genes: NCNIDKKO_01742

3. CDP-Diacylglycerol pyrophostatase (n-C16:0), EC 3.6.1.26
   CDP-dipalmitoyl-sn-glycerol(2-) + water → cytidine 5'-monophosphate(2-) + 2 hydron + 1,2-dihexadecanoyl-sn-glycerol-3-phosphate(2-)  (cytosol)
   Genes: NCNIDKKO_05659

4. aldose reductase (acetol)
   hydroxyacetone + hydron + NADH(2-) → (R)-propane-1,2-diol + NAD(1-)  (cytosol)
   Genes: NCNIDKKO_05624

5. Phosphatidate phosphatase (n-C16:0), EC 3.1.3.4
   water + 1,2-dihexadecanoyl-sn-glycerol-3-phosphate(2-) → 1,2-dipalmitoyl-sn-glycerol + hydrogenphosphate  (cytosol)
   Genes: NCNIDKKO_03176

6. diacylglycerol kinase (n-C16:0), EC 2.7.1.107
   1,2-dipalmitoyl-sn-glycerol + ATP(4-) → ADP(3-) + hydron + 1,2-dihexadecanoyl-sn-glycerol-3-phosphate(2-)  (cytosol)
   Genes: NCNIDKKO_05505

7. Glycerophosphodiester phosphodiesterase (Glycerophosphoinositol), EC 3.1.4.44
   1-(sn-glycero-3-O-phosphonato)-1D-myo-inositol + water → sn-glycerol 3-phosphate(2-) + hydron + myo-inositol  (cytosol)
   Genes: NCNIDKKO_00316

8. Glycerophosphodiester phosphodiesterase (Glycerophosphocholine), EC 3.1.4.2, 3.1.4.46
   choline alfoscerate + water → choline + sn-glycerol 3-phosphate(2-) + hydron  (periplasm)
   Genes: NCNIDKKO_04365

9. Glycerophosphodiester phosphodiesterase (Glycerophosphoinositol), EC 3.1.4.44
   1-(sn-glycero-3-O-phosphonato)-1D-myo-inositol + water → sn-glycerol 3-phosphate(2-) + hydron + myo-inositol  (periplasm)
   Genes: NCNIDKKO_04365

10. Glycerophosphodiester phosphodiesterase (Glycerophosphoserine), EC 3.1.4.46
   sn-glycero-3-phosphoserine(1-) + water → sn-glycerol 3-phosphate(2-) + hydron + L-serine  (periplasm)
   Genes: NCNIDKKO_04365

11. Glycerophosphodiester phosphodiesterase (Glycerophosphoglycerol), EC 3.1.4.46
   sn-glycero-3-phosphoglycerol(1-) + water → sn-glycerol 3-phosphate(2-) + glycerol + hydron  (cytosol)
   Genes: NCNIDKKO_00316

12. Lysophospholipase L2 (2-acylglycerophosphoethanolamine, n-C14:0)
   PE(0:0/14:0) + water → glycerophosphatidylethanolamine + hydron + tetradecanoate  (cytosol)
   Genes: NCNIDKKO_05798

13. Glycerophosphodiester phosphodiesterase (Glycerophosphoethanolamine), EC 3.1.4.2, 3.1.4.46
   glycerophosphatidylethanolamine + water → ethanolaminium(1+) + sn-glycerol 3-phosphate(2-) + hydron  (cytosol)
   Genes: NCNIDKKO_00316

14. Phospholipase A1 (phosphatidylethanolamine, n-C16:0) (periplasm), EC 3.1.1.32
   water + 1,2-dihexadecanoyl-sn-glycero-3-phosphoethanolamine zwitterion → 2-hexadecanoyl-sn-glycero-3-phosphoethanolamine zwitterion + hydron + hexadecanoate  (periplasm)
   Genes: NCNIDKKO_05802

15. Lysophospholipase L2 (2-acylglycerophosphoethanolamine, n-C18:0), EC 3.1.1.5
   2-octadecanoyl-sn-glycero-3-phosphoethanolamine + water → glycerophosphatidylethanolamine + hydron + octadecanoate  (cytosol)
   Genes: NCNIDKKO_05798

16. 2-acyl-glycerophospho-ethanolamine acyltransferase (n-C18:0), EC 2.3.1.40
   2-octadecanoyl-sn-glycero-3-phosphoethanolamine + ATP(4-) + octadecanoate → adenosine 5'-monophosphate(2-) + 1,2-distearoylphosphatidylethanolamine zwitterion + diphosphate(3-)  (cytosol)
   Genes: NCNIDKKO_05069

17. Phospholipase A1 (phosphatidylethanolamine, n-C18:0) (periplasm), EC 3.1.1.32
   water + 1,2-distearoylphosphatidylethanolamine zwitterion → 2-octadecanoyl-sn-glycero-3-phosphoethanolamine + hydron + octadecanoate  (periplasm)
   Genes: NCNIDKKO_05802

18. Phosphatidate phosphatase (periplasmic, n-C14:0)
   water + 1,2-dimyrsitoylphosphatidate(2-) → 1,2 ditetradecanoylglycerol + hydrogenphosphate  (periplasm)
   Genes: NCNIDKKO_03176

19. Phosphatidate phosphatase (periplasmic, n-C16:0), EC 3.1.3.4
   water + 1,2-dihexadecanoyl-sn-glycerol-3-phosphate(2-) → 1,2-dipalmitoyl-sn-glycerol + hydrogenphosphate  (periplasm)
   Genes: NCNIDKKO_03176

20. Glycerophosphodiester phosphodiesterase (Glycerophosphoserine), EC 3.1.4.46
   sn-glycero-3-phosphoserine(1-) + water → sn-glycerol 3-phosphate(2-) + hydron + L-serine  (cytosol)
   Genes: NCNIDKKO_00316

21. Lysophospholipase L1 (2-acylglycerophosphoglycerol, n-C18:0) (periplasm)
   1-octadecanoyl-sn-glycero-3-phospho-(1'-sn-glycerol)(1-) + water → sn-glycero-3-phosphoglycerol(1-) + hydron + octadecanoate  (periplasm)
   Genes: NCNIDKKO_02131

22. Glycerophosphodiester phosphodiesterase (Glycerophosphoglycerol), EC 3.1.4.46
   sn-glycero-3-phosphoglycerol(1-) + water → sn-glycerol 3-phosphate(2-) + glycerol + hydron  (periplasm)
   Genes: NCNIDKKO_04365

23. Lysophospholipase L1 (2-acylglycerophosphoglycerol, n-C16:0) (periplasm)
   1-hexadecanoyl-sn-glycero-3-phospho-(1'-sn-glycerol)(1-) + water → sn-glycero-3-phosphoglycerol(1-) + hydron + hexadecanoate  (periplasm)
   Genes: NCNIDKKO_02131

24. Phospholipase A2 (phosphatidylethanolamine, n-C16:0) (periplasm)
   water + 1,2-dihexadecanoyl-sn-glycero-3-phosphoethanolamine zwitterion → 1-hexadecanoyl-sn-glycero-3-phosphoethanolamine zwitterion + hydron + hexadecanoate  (periplasm)
   Genes: NCNIDKKO_05802

25. Lysophospholipase L1 (2-acylglycerophosphoethanolamine, n-C16:0) (periplasm)
   1-hexadecanoyl-sn-glycero-3-phosphoethanolamine zwitterion + water → glycerophosphatidylethanolamine + hydron + hexadecanoate  (periplasm)
   Genes: NCNIDKKO_02131

26. Glycerophosphodiester phosphodiesterase (Glycerophosphoethanolamine), EC 3.1.4.2, 3.1.4.46
   glycerophosphatidylethanolamine + water → ethanolaminium(1+) + sn-glycerol 3-phosphate(2-) + hydron  (periplasm)
   Genes: NCNIDKKO_04365

27. Lysophospholipase L1 (2-acylglycerophosphotidate, n-C18:0) (periplasm), EC 3.1.1.5
   1-stearoyl-sn-glycero-3-phosphate(2-) + water → sn-glycerol 3-phosphate(2-) + hydron + octadecanoate  (periplasm)
   Genes: NCNIDKKO_02131

28. Lysophospholipase L1 (2-acylglycerophosphoethanolamine, n-C14:0) (periplasm)
   1-myristoyl-sn-glycero-3-phosphoethanolamine zwitterion + water → glycerophosphatidylethanolamine + hydron + tetradecanoate  (periplasm)
   Genes: NCNIDKKO_02131

29. Lysophospholipase L1 (2-acylglycerophosphoglycerol, n-C14:0) (periplasm)
   1-tetradecanoyl-sn-glycero-3-phospho-(1'-sn-glycerol)(1-) + water → sn-glycero-3-phosphoglycerol(1-) + hydron + tetradecanoate  (periplasm)
   Genes: NCNIDKKO_02131

30. Lysophospholipase L2 (2-acylglycerophosphoethanolamine, n-C16:0), EC 3.1.1.5
   2-hexadecanoyl-sn-glycero-3-phosphoethanolamine zwitterion + water → glycerophosphatidylethanolamine + hydron + hexadecanoate  (cytosol)
   Genes: NCNIDKKO_05798

31. 2-acyl-glycerophospho-ethanolamine acyltransferase (n-C16:0), EC 2.3.1.40
   2-hexadecanoyl-sn-glycero-3-phosphoethanolamine zwitterion + ATP(4-) + hexadecanoate → adenosine 5'-monophosphate(2-) + 1,2-dihexadecanoyl-sn-glycero-3-phosphoethanolamine zwitterion + diphosphate(3-)  (cytosol)
   Genes: NCNIDKKO_05069

32. Phospholipase A2 (phosphatidate, n-C16:0) (periplasm), EC 3.1.1.4
   water + 1,2-dihexadecanoyl-sn-glycerol-3-phosphate(2-) → 1-palmitoyl-sn-glycerol 3-phosphate(2-) + hydron + hexadecanoate  (periplasm)
   Genes: NCNIDKKO_05802

33. Lysophospholipase L1 (2-acylglycerophosphotidate, n-C16:0) (periplasm), EC 3.1.1.5
   1-palmitoyl-sn-glycerol 3-phosphate(2-) + water → sn-glycerol 3-phosphate(2-) + hydron + hexadecanoate  (periplasm)
   Genes: NCNIDKKO_02131

34. Lysophospholipase L1 (2-acylglycerophosphotidate, n-C12:0) (periplasm), EC 3.1.1.5
   1-lauroyl-sn-glycerol 3-phosphate(2-) + water → dodecanoate + sn-glycerol 3-phosphate(2-) + hydron  (periplasm)
   Genes: NCNIDKKO_02131

35. Lysophospholipase L1 (2-acylglycerophosphoethanolamine, n-C12:0) (periplasm)
   PE(12:0/0:0) + water → dodecanoate + glycerophosphatidylethanolamine + hydron  (periplasm)
   Genes: NCNIDKKO_02131

36. Phospholipase A2 (phosphatidylethanolamine, n-C18:0) (periplasm)
   water + 1,2-distearoylphosphatidylethanolamine zwitterion → 1-stearoyl-sn-glycero-3-phosphoethanolamine + hydron + octadecanoate  (periplasm)
   Genes: NCNIDKKO_05802

37. Lysophospholipase L1 (2-acylglycerophosphoethanolamine, n-C18:0) (periplasm)
   1-stearoyl-sn-glycero-3-phosphoethanolamine + water → glycerophosphatidylethanolamine + hydron + octadecanoate  (periplasm)
   Genes: NCNIDKKO_02131

38. diacylglycerol kinase (n-C14:0)
   1,2 ditetradecanoylglycerol + ATP(4-) → ADP(3-) + hydron + 1,2-dimyrsitoylphosphatidate(2-)  (cytosol)
   Genes: NCNIDKKO_05505

39. Phosphatidate phosphatase (n-C14:0)
   water + 1,2-dimyrsitoylphosphatidate(2-) → 1,2 ditetradecanoylglycerol + hydrogenphosphate  (cytosol)
   Genes: NCNIDKKO_03176

Genes: NCNIDKKO_00316, NCNIDKKO_04365, NCNIDKKO_05798, NCNIDKKO_05802, NCNIDKKO_05069, NCNIDKKO_01742, NCNIDKKO_03176, NCNIDKKO_05659, NCNIDKKO_05624, NCNIDKKO_02131, NCNIDKKO_05505